ecHuman-GEM-basic (HanhanXioyoge/ECOMAP): Reactions with no subsystem (part 19 of 33)
Organism: Homo sapiens
7234 reactions and 1890 genes.

reaction | equation | compartment | EC | gene rule | PMID
(reversible) | CoA + docosenoylcarnitine -> (13Z)-docosenoyl-CoA + L-carnitine | mitochondria | 2.3.1.7 | CRAT or CPT2 | -
MAR03218 | (13Z)-docosenoyl-CoA + FAD -> FADH2 + trans,cis-2,13-docosadienoyl-CoA | mitochondria | 1.3.8.7, 1.3.8.8, 1.3.8.9, 1.3.99.- | ACADVL or ACADL or ACADM or ACAD9 | -
MAR03219 | H2O + trans,cis-2,13-docosadienoyl-CoA -> 3(S)-hydroxy-13-cis-docosenoyl-CoA | mitochondria | 4.2.1.17 | HADHA and EHHADH and ECHS1 | -
MAR03220 | 3(S)-hydroxy-13-cis-docosenoyl-CoA + NAD+ -> 3-oxo-13cis-docosenoyl-CoA + H+ + NADH | mitochondria | 1.1.1.35, 1.1.1.211 | HSD17B10 and HADHA and HADH | -
MAR03221 | 3-oxo-13cis-docosenoyl-CoA + CoA -> (11Z)-eicosenoyl-CoA + acetyl-CoA | mitochondria | 2.3.1.16, 1.1.1.211 | HADHA and HADHB and ACAA2 | -
MAR02710 | (11Z)-docosenoyl-CoA + L-carnitine -> CoA + docosenoylcarnitine(11) | mitochondria | 2.3.1.7 | CRAT or CPT2 | -
(reversible) | CoA + docosenoylcarnitine(11) -> (11Z)-docosenoyl-CoA + L-carnitine | mitochondria | 2.3.1.7 | CRAT or CPT2 | -
MAR03416 | (11Z)-docosenoyl-CoA + 10 CoA + 9 FAD + 10 H2O + 10 NAD+ -> 11 acetyl-CoA + 9 FADH2 + 10 H+ + 10 NADH | mitochondria | 4.2.1.17, 1.1.1.35, 1.1.1.211, 1.3.8.7, 1.3.8.8, 1.3.8.9, 2.3.1.16 | ACAA1 or HSD17B10 or ACADVL or HADHA or ACADL or ACADM or ECHS1 or HADHB or HADH or ACAA2 or ACAD9 | -
(reversible) | L-carnitine + linolenoyl-CoA -> CoA + octadecatrienoylcarnitine | mitochondria | 2.3.1.7 | CRAT or CPT2 | -
MAR02713 | CoA + octadecatrienoylcarnitine -> L-carnitine + linolenoyl-CoA | mitochondria | 2.3.1.7 | CRAT or CPT2 | -
MAR02716 | (6Z,9Z,12Z,15Z)-octadecatetraenoyl-CoA + L-carnitine -> (6Z,9Z,12Z,15Z)-octadecatetraenoylcarnitine + CoA | mitochondria | 2.3.1.7 | CRAT or CPT2 | -
(reversible) | (6Z,9Z,12Z,15Z)-octadecatetraenoylcarnitine + CoA -> (6Z,9Z,12Z,15Z)-octadecatetraenoyl-CoA + L-carnitine | mitochondria | 2.3.1.7 | CRAT or CPT2 | -
Beta Oxidation of Fatty Acid | (6Z,9Z,12Z,15Z)-octadecatetraenoyl-CoA + 5 CoA + FAD + 5 H2O + 5 NAD+ -> 5 acetyl-CoA + FADH2 + 5 H+ + 5 NADH + octanoyl-CoA | mitochondria | 4.2.1.74 | ACADM or ACADS | -
Fatty Acid Beta Oxidation (C18:4->C16:4), Mitochondrial | (6Z,9Z,12Z,15Z)-octadecatetraenoyl-CoA + CoA + FAD + H2O + NAD+ -> acetyl-CoA + FADH2 + H+ + NADH + 4,7,10,13-Hexadecatetraenoyl Coenzyme A | mitochondria | - | ACADVL and HADHA and HADHB | -
Fatty Acid Beta Oxidation (C16:4->C16:5), Mitochondrial | FAD + 4,7,10,13-Hexadecatetraenoyl Coenzyme A -> FADH2 + 2,4,7,10,13-Hexadecapentaenoyl Coenzyme A | mitochondria | - | ACADVL | -
Fatty Acid Beta Oxidation (C16:5->C16:4), Mitochondrial | H+ + NADPH + 2,4,7,10,13-Hexadecapentaenoyl Coenzyme A -> NADP+ + 3,7,10,13-Hexadecatetraenoyl Coenzyme A | mitochondria | - | DECR1 | -
Isomerization (C16:4), Mitochondrial | 3,7,10,13-Hexadecatetraenoyl Coenzyme A -> 2,7,10,13-Hexadecatetraenoyl Coenzyme A | mitochondria | - | ECI1 | -
Fatty Acid Beta Oxidation (C16:4->C14:3), Mitochondrial | CoA + H2O + NAD+ + 2,7,10,13-Hexadecatetraenoyl Coenzyme A -> acetyl-CoA + H+ + NADH + 5,8,11-Tetradecatrienoyl Coenzyme A | mitochondria | - | HADHA and HADHB | -
Fatty Acid Beta Oxidation (C14:3->C12:3), Mitochondrial | CoA + FAD + H2O + NAD+ + 5,8,11-Tetradecatrienoyl Coenzyme A -> acetyl-CoA + FADH2 + H+ + NADH + 3,6,9-Dodecatrienoyl Coenzyme A | mitochondria | - | ACADVL and HADHA and HADHB | -
Isomerization (C12:3), Mitochondrial | 3,6,9-Dodecatrienoyl Coenzyme A -> 2,6,9-Dodecatrienoyl Coenzyme A | mitochondria | - | ECI1 | -
Fatty Acid Beta Oxidation (C12:3->C10:2), Mitochondrial | CoA + H2O + NAD+ + 2,6,9-Dodecatrienoyl Coenzyme A -> acetyl-CoA + H+ + NADH + 4,7-Decadienoyl Coenzyme A | mitochondria | - | ECHS1 and HADH and ACAA2 | -
Fatty Acid Beta Oxidation (C10:2->C10:3), Mitochondrial | FAD + 4,7-Decadienoyl Coenzyme A -> FADH2 + 2,4,7-Decatrienoyl Coenzyme A | mitochondria | - | ACADM | -
Fatty Acid Beta Oxidation (C10:3->C10:2), Mitochondrial | H+ + NADPH + 2,4,7-Decatrienoyl Coenzyme A -> NADP+ + 3,7-Decadienoyl Coenzyme A | mitochondria | - | DECR1 | -
Isomerization (C10:2), Mitochondrial | 3,7-Decadienoyl Coenzyme A -> 2,7-Decadienoyl Coenzyme A | mitochondria | - | ECI1 | -
Fatty Acid Beta Oxidation (C10:2->C8:1), Mitochondrial | CoA + H2O + NAD+ + 2,7-Decadienoyl Coenzyme A -> acetyl-CoA + H+ + NADH + 5-Octenoyl Coenzyme A | mitochondria | - | ECHS1 and HADH and ACAA2 | -
Fatty Acid Beta Oxidation (C8:1->C6:1), Mitochondrial | CoA + FAD + H2O + NAD+ + 5-Octenoyl Coenzyme A -> acetyl-CoA + FADH2 + H+ + NADH + 3-Hexenoyl Coenzyme A | mitochondria | - | ACADM and ECHS1 and HADH and ACAA2 | -
Isomerization (C6:1), Mitochondrial | 3-Hexenoyl Coenzyme A -> (2E)-hexenoyl-CoA | mitochondria | - | ECI1 | -
MAR09719 | (6Z,9Z,12Z,15Z)-octadecatetraenoyl-CoA + 8 CoA + 4 FAD + 8 H2O + 8 NAD+ -> 9 acetyl-CoA + 4 FADH2 + 8 H+ + 8 NADH | mitochondria | 4.2.1.17, 1.1.1.35, 1.1.1.211, 1.3.8.7, 1.3.8.8, 1.3.8.9, 2.3.1.16 | ACAA1 or HSD17B10 or ACADVL or HADHA or ACADL or ACADM or ECHS1 or HADHB or HADH or ACAA2 or ACAD9 | -
MAR02719 | (8Z,11Z,14Z,17Z)-eicosatetraenoyl-CoA + L-carnitine -> (8Z,11Z,14Z,17Z)-eicosatetraenoylcarnitine + CoA | mitochondria | 2.3.1.7 | CRAT or CPT2 | -
(reversible) | (8Z,11Z,14Z,17Z)-eicosatetraenoylcarnitine + CoA -> (8Z,11Z,14Z,17Z)-eicosatetraenoyl-CoA + L-carnitine | mitochondria | 2.3.1.7 | CRAT or CPT2 | -
Beta Oxidation Fatty Acid | (8Z,11Z,14Z,17Z)-eicosatetraenoyl-CoA + CoA + FAD + H2O + NAD+ -> (6Z,9Z,12Z,15Z)-octadecatetraenoyl-CoA + acetyl-CoA + FADH2 + H+ + NADH | mitochondria | 4.2.1.74 | ACADM or ACADS | -
MAR03427 | (8Z,11Z,14Z,17Z)-eicosatetraenoyl-CoA + 9 CoA + 5 FAD + 9 H2O + 9 NAD+ -> 10 acetyl-CoA + 5 FADH2 + 9 H+ + 9 NADH | mitochondria | 4.2.1.17, 1.1.1.35, 1.1.1.211, 1.3.8.7, 1.3.8.8, 1.3.8.9, 2.3.1.16 | ACAA1 or HSD17B10 or ACADVL or HADHA or ACADL or ACADM or ECHS1 or HADHB or HADH or ACAA2 or ACAD9 | -
MAR02724 | (5Z,8Z,11Z,14Z,17Z)-eicosapentaenoyl-CoA + L-carnitine -> (5Z,8Z,11Z,14Z,17Z)-eicosapentaenoylcarnitine + CoA | mitochondria | 2.3.1.7 | CRAT or CPT2 | -
(reversible) | (5Z,8Z,11Z,14Z,17Z)-eicosapentaenoylcarnitine + CoA -> (5Z,8Z,11Z,14Z,17Z)-eicosapentaenoyl-CoA + L-carnitine | mitochondria | 2.3.1.7 | CRAT or CPT2 | -
Beta Oxidation of Fatty Acid | (5Z,8Z,11Z,14Z,17Z)-eicosapentaenoyl-CoA + CoA + H2O + NAD+ -> (6Z,9Z,12Z,15Z)-octadecatetraenoyl-CoA + acetyl-CoA + H+ + NADH | mitochondria | 4.2.1.74 | ACADM or ACADS | -
MAR03428 | (5Z,8Z,11Z,14Z,17Z)-eicosapentaenoyl-CoA + 9 CoA + 4 FAD + 9 H2O + 9 NAD+ -> 10 acetyl-CoA + 4 FADH2 + 9 H+ + 9 NADH | mitochondria | 4.2.1.17, 1.1.1.35, 1.1.1.211, 1.3.8.7, 1.3.8.8, 1.3.8.9, 2.3.1.16 | ACAA1 or HSD17B10 or ACADVL or HADHA or ACADL or ACADM or ECHS1 or HADHB or HADH or ACAA2 or ACAD9 | -
MAR02729 | (7Z,10Z,13Z,16Z,19Z)-docosapentaenoyl-CoA + L-carnitine -> (7Z,10Z,13Z,16Z,19Z)-docosapentaenoylcarnitine + CoA | mitochondria | 2.3.1.7 | CRAT or CPT2 | -
(reversible) | (7Z,10Z,13Z,16Z,19Z)-docosapentaenoylcarnitine + CoA -> (7Z,10Z,13Z,16Z,19Z)-docosapentaenoyl-CoA + L-carnitine | mitochondria | 2.3.1.7 | CRAT or CPT2 | -
MAR03429 | (7Z,10Z,13Z,16Z,19Z)-docosapentaenoyl-CoA + 10 CoA + 5 FAD + 10 H2O + 10 NAD+ -> 11 acetyl-CoA + 5 FADH2 + 10 H+ + 10 NADH | mitochondria | 4.2.1.17, 1.1.1.35, 1.1.1.211, 1.3.8.7, 1.3.8.8, 1.3.8.9, 2.3.1.16 | ACAA1 or HSD17B10 or ACADVL or HADHA or ACADL or ACADM or ECHS1 or HADHB or HADH or ACAA2 or ACAD9 | -
MAR02732 | (4Z,7Z,10Z,13Z,16Z,19Z)-docosahexaenoyl-CoA + L-carnitine -> CoA + docosahexaenoylcarnitine | mitochondria | 2.3.1.7 | CRAT or CPT2 | -
(reversible) | CoA + docosahexaenoylcarnitine -> (4Z,7Z,10Z,13Z,16Z,19Z)-docosahexaenoyl-CoA + L-carnitine | mitochondria | 2.3.1.7 | CRAT or CPT2 | -
Beta Oxidation of Long Chain Fatty Acid | (4Z,7Z,10Z,13Z,16Z,19Z)-docosahexaenoyl-CoA + CoA + H2O + NAD+ -> (5Z,8Z,11Z,14Z,17Z)-eicosapentaenoyl-CoA + acetyl-CoA + H+ + NADH | mitochondria | 4.2.1.74 | ACADM or ACADS | -
MAR03430 | (4Z,7Z,10Z,13Z,16Z,19Z)-docosahexaenoyl-CoA + 10 CoA + 4 FAD + 10 H2O + 10 NAD+ -> 11 acetyl-CoA + 4 FADH2 + 10 H+ + 10 NADH | mitochondria | 4.2.1.17, 1.1.1.35, 1.1.1.211, 1.3.8.7, 1.3.8.8, 1.3.8.9, 2.3.1.16 | ACAA1 or HSD17B10 or ACADVL or HADHA or ACADL or ACADM or ECHS1 or HADHB or HADH or ACAA2 or ACAD9 | -
Fatty Acid Beta Oxidation (C22:6->C22:7), Mitochondrial | (4Z,7Z,10Z,13Z,16Z,19Z)-docosahexaenoyl-CoA + FAD -> FADH2 + 2,4,7,10,13,16,19-Docosaheptenoyl Coenzyme A | mitochondria | - | ACADVL | -
Fatty Acid Beta Oxidation (C22:7->C22:6), Mitochondrial | H+ + NADPH + 2,4,7,10,13,16,19-Docosaheptenoyl Coenzyme A -> NADP+ + 3,7,10,13,16,19-Docosahexenoyl Coenzyme A | mitochondria | - | DECR1 | -
Isomerization (C22:6), Mitochondrial | 3,7,10,13,16,19-Docosahexenoyl Coenzyme A -> 2,7,10,13,16,19-Docosahexenoyl Coenzyme A | mitochondria | - | ECI1 | -
Fatty Acid Beta Oxidation (C22:6->C20:5), Mitochondrial | CoA + H2O + NAD+ + 2,7,10,13,16,19-Docosahexenoyl Coenzyme A -> acetyl-CoA + H+ + NADH + 5,8,11,14,17-Eicosapentenoyl Coenzyme A | mitochondria | - | ACADVL and HADHA and HADHB | -
Fatty Acid Beta Oxidation (C20:5->C18:5), Mitochondrial | CoA + FAD + H2O + NAD+ + 5,8,11,14,17-Eicosapentenoyl Coenzyme A -> acetyl-CoA + FADH2 + H+ + NADH + 3,6,9,12,15-Octadecapentenoyl Coenzyme A | mitochondria | - | ACADVL and HADHA and HADHB | -
Isomerization (C18:5), Mitochondrial | 3,6,9,12,15-Octadecapentenoyl Coenzyme A -> 2,6,9,12,15-Octadecapentenoyl Coenzyme A | mitochondria | - | ECI1 | -
Fatty Acid Beta Oxidation (C18:5->C16:4), Mitochondrial | CoA + H2O + NAD+ + 2,6,9,12,15-Octadecapentenoyl Coenzyme A -> acetyl-CoA + H+ + NADH + 4,7,10,13-Hexadecatetraenoyl Coenzyme A | mitochondria | - | ACADVL and HADHA and HADHB | -
Hydrolysis of 5, 8, 11, 14, 17-Eicosapentenoylcoa to 5, 8, 11, 14, 17-Eicosapentenoic Acid | H2O + 5,8,11,14,17-Eicosapentenoyl Coenzyme A -> CoA + H+ + 5,8,11,14,17-Eicosapentenoic Acid | mitochondria | 3.1.2.2 | ACOT7 or ACOT8 or ACOT13 or ACOT2 | -
MAR02735 | (11Z,14Z,17Z)-eicosatrienoyl-CoA + L-carnitine -> (11Z,14Z,17Z)-eicosatrienoylcarnitine + CoA | mitochondria | 2.3.1.7 | CRAT or CPT2 | -
(reversible) | (11Z,14Z,17Z)-eicosatrienoylcarnitine + CoA -> (11Z,14Z,17Z)-eicosatrienoyl-CoA + L-carnitine | mitochondria | 2.3.1.7 | CRAT or CPT2 | -
MAR03431 | (11Z,14Z,17Z)-eicosatrienoyl-CoA + 9 CoA + 6 FAD + 9 H2O + 9 NAD+ -> 10 acetyl-CoA + 6 FADH2 + 9 H+ + 9 NADH | mitochondria | 4.2.1.17, 1.1.1.35, 1.1.1.211, 1.3.8.7, 1.3.8.8, 1.3.8.9, 2.3.1.16 | ACAA1 or HSD17B10 or ACADVL or HADHA or ACADL or ACADM or ECHS1 or HADHB or HADH or ACAA2 or ACAD9 | -
MAR02738 | 13,16,19-docosatrienoyl-CoA + L-carnitine -> 13,16,19-docosatrienoylcarnitine + CoA | mitochondria | 2.3.1.7 | CRAT or CPT2 | -
(reversible) | 13,16,19-docosatrienoylcarnitine + CoA -> 13,16,19-docosatrienoyl-CoA + L-carnitine | mitochondria | 2.3.1.7 | CRAT or CPT2 | -
MAR03432 | 13,16,19-docosatrienoyl-CoA + 10 CoA + 7 FAD + 10 H2O + 10 NAD+ -> 11 acetyl-CoA + 7 FADH2 + 10 H+ + 10 NADH | mitochondria | 4.2.1.17, 1.1.1.35, 1.1.1.211, 1.3.8.7, 1.3.8.8, 1.3.8.9, 2.3.1.16 | ACAA1 or HSD17B10 or ACADVL or HADHA or ACADL or ACADM or ECHS1 or HADHB or HADH or ACAA2 or ACAD9 | -
MAR02741 | 10,13,16,19-docosatetraenoyl-CoA + L-carnitine -> 10,13,16,19-docosatetraenoylcarnitine + CoA | mitochondria | 2.3.1.7 | CRAT or CPT2 | -
(reversible) | 10,13,16,19-docosatetraenoylcarnitine + CoA -> 10,13,16,19-docosatetraenoyl-CoA + L-carnitine | mitochondria | 2.3.1.7 | CRAT or CPT2 | -
MAR03433 | 10,13,16,19-docosatetraenoyl-CoA + 10 CoA + 6 FAD + 10 H2O + 10 NAD+ -> 11 acetyl-CoA + 6 FADH2 + 10 H+ + 10 NADH | mitochondria | 4.2.1.17, 1.1.1.35, 1.1.1.211, 1.3.8.7, 1.3.8.8, 1.3.8.9, 2.3.1.16 | ACAA1 or HSD17B10 or ACADVL or HADHA or ACADL or ACADM or ECHS1 or HADHB or HADH or ACAA2 or ACAD9 | -
(reversible) | gamma-linolenoyl-CoA + L-carnitine -> CoA + gamma-linolenoylcarnitine | mitochondria | 2.3.1.7 | CRAT or CPT2 | -
MAR02750 | CoA + gamma-linolenoylcarnitine -> gamma-linolenoyl-CoA + L-carnitine | mitochondria | 2.3.1.7 | CRAT or CPT2 | -
Beta Oxidation of Fatty Acid | 5 CoA + gamma-linolenoyl-CoA + 5 H2O + 5 NAD+ + 2 O2 -> 5 acetyl-CoA + 5 H+ + 2 H2O2 + 5 NADH + octanoyl-CoA | mitochondria | 4.2.1.74 | ACADM or ACADS | -
MAR03452 | FAD + gamma-linolenoyl-CoA -> (2E,6Z,9Z,12Z)-octadecatetraenoyl-CoA + FADH2 | mitochondria | 1.3.8.7, 1.3.8.8, 1.3.8.9, 1.3.99.- | ACADVL or ACADL or ACADM or ACAD9 | -
MAR03453 | (2E,6Z,9Z,12Z)-octadecatetraenoyl-CoA + H2O -> 3(S)-hydroxy-(6Z,9Z,12Z)-octadecatrienoyl-CoA | mitochondria | 4.2.1.17 | HADHA and EHHADH and ECHS1 | -
Fatty Acid Beta Oxidation (C18:3->C16:3), Mitochondrial | CoA + FAD + gamma-linolenoyl-CoA + H2O + NAD+ -> acetyl-CoA + FADH2 + H+ + NADH + 4,7,10-Hexadecatrienoyl Coenzyme A | mitochondria | - | ACADVL and HADHA and HADHB | -
Fatty Acid Beta Oxidation (C16:3->C16:4), Mitochondrial | FAD + 4,7,10-Hexadecatrienoyl Coenzyme A -> FADH2 + 2,4,7,10-Hexadecatetraenoyl Coenzyme A | mitochondria | - | ACADVL | -
Fatty Acid Beta Oxidation (C16:4->C16:3), Mitochondrial | H+ + NADPH + 2,4,7,10-Hexadecatetraenoyl Coenzyme A -> NADP+ + 3,7,10-Hexadecatrienoyl Coenzyme A | mitochondria | - | DECR1 | -
Isomerization (C16:3), Mitochondrial | 3,7,10-Hexadecatrienoyl Coenzyme A -> 2,7,10-Hexadecatrienoyl Coenzyme A | mitochondria | - | ECI1 | -
Fatty Acid Beta Oxidation (C16:3->C14:2), Mitochondrial | CoA + H2O + NAD+ + 2,7,10-Hexadecatrienoyl Coenzyme A -> acetyl-CoA + H+ + NADH + 5,8-Tetradecadienoyl Coenzyme A | mitochondria | - | HADHA and HADHB | -
Fatty Acid Beta Oxidation (C14:2->C12:2), Mitochondrial | CoA + FAD + H2O + NAD+ + 5,8-Tetradecadienoyl Coenzyme A -> acetyl-CoA + FADH2 + H+ + NADH + 3,6-Dodecadienoyl Coenzyme A | mitochondria | - | ACADVL and HADHA and HADHB | -
Isomerization (C12:2), Mitochondrial | 3,6-Dodecadienoyl Coenzyme A -> 2,6-Dodecadienoyl Coenzyme A | mitochondria | - | ECI1 | -
Fatty Acid Beta Oxidation (C12:2->C10:1), Mitochondrial | CoA + H2O + NAD+ + 2,6-Dodecadienoyl Coenzyme A -> 4-cis-decenoyl-CoA + acetyl-CoA + H+ + NADH | mitochondria | - | ECHS1 and HADH and ACAA2 | -
MAR03294 | 4-cis-decenoyl-CoA + FAD -> 2-trans-4-cis-decadienoyl-CoA + FADH2 | mitochondria | 1.3.8.7, 1.3.8.8, 1.3.8.9, 1.3.99.- | ACADVL or ACADL or ACADM or ACAD9 | -
MAR03296 | 2-trans-4-cis-decadienoyl-CoA + H+ + NADH -> NAD+ + trans-3-decenoyl-CoA | mitochondria | 1.3.1.34 | DECR1 or DECR2 | -
Reduction (C10:2->C10:1), Mitochondrial | 2-trans-4-cis-decadienoyl-CoA + H+ + NADPH -> NADP+ + trans-3-decenoyl-CoA | mitochondria | - | DECR1 | -
Acyl Coenzyme A Oxidase | 4-cis-decenoyl-CoA + O2 -> 2-trans-4-cis-decadienoyl-CoA + H2O2 | mitochondria | 1.3.3.6 | ACOX1 | -
(reversible) | dihomo-gamma-linolenoyl-CoA + L-carnitine -> CoA + eicosatrienoylcarnitine | mitochondria | 2.3.1.7 | CRAT or CPT2 | -
MAR02754 | CoA + eicosatrienoylcarnitine -> dihomo-gamma-linolenoyl-CoA + L-carnitine | mitochondria | 2.3.1.7 | CRAT or CPT2 | -
Beta Oxidation of Fatty Acid | CoA + dihomo-gamma-linolenoyl-CoA + FAD + H2O + NAD+ -> acetyl-CoA + FADH2 + gamma-linolenoyl-CoA + H+ + NADH | mitochondria | 4.2.1.74 | ACADM or ACADS | -
palmitoyl-CoA:L-carnitine O-palmitoyltransferase (reversible) | arachidonyl-CoA + L-carnitine -> arachidonyl-carnitine + CoA | mitochondria | 2.3.1.7 | CRAT or CPT2 | -
palmitoyl-CoA:L-carnitine O-palmitoyltransferase | arachidonyl-carnitine + CoA -> arachidonyl-CoA + L-carnitine | mitochondria | 2.3.1.7 | CRAT or CPT2 | -
Beta Oxidation of Long Chain Fatty Acid | arachidonyl-CoA + 9 CoA + 5 FAD + 9 H2O + 9 NAD+ -> 10 acetyl-CoA + 5 FADH2 + 9 H+ + 9 NADH | mitochondria | 1.3.99.3 | ACADM or ACADS | -
MAR02761 | (7Z,10Z,13Z,16Z)-docosatetraenoyl-CoA + L-carnitine -> CoA + ocosatetraenoylcarnitine | mitochondria | 2.3.1.7 | CRAT or CPT2 | -
(reversible) | CoA + ocosatetraenoylcarnitine -> (7Z,10Z,13Z,16Z)-docosatetraenoyl-CoA + L-carnitine | mitochondria | 2.3.1.7 | CRAT or CPT2 | -
Beta Oxidation of Long Chain Fatty Acid | (7Z,10Z,13Z,16Z)-docosatetraenoyl-CoA + CoA + FAD + H2O + NAD+ -> acetyl-CoA + arachidonyl-CoA + FADH2 + H+ + NADH | mitochondria | 4.2.1.74 | ACADM or ACADS | -
MAR03421 | (7Z,10Z,13Z,16Z)-docosatetraenoyl-CoA + 10 CoA + 6 FAD + 10 H2O + 10 NAD+ -> 11 acetyl-CoA + 6 FADH2 + 10 H+ + 10 NADH | mitochondria | 4.2.1.17, 1.1.1.35, 1.1.1.211, 1.3.8.7, 1.3.8.8, 1.3.8.9, 2.3.1.16 | ACAA1 or HSD17B10 or ACADVL or HADHA or ACADL or ACADM or ECHS1 or HADHB or HADH or ACAA2 or ACAD9 | -
MAR02766 | (4Z,7Z,10Z,13Z,16Z)-docosapentaenoyl-CoA + L-carnitine -> (4Z,7Z,10Z,13Z,16Z)-docosapentaenoylcarnitine + CoA | mitochondria | 2.3.1.7 | CRAT or CPT2 | -
(reversible) | (4Z,7Z,10Z,13Z,16Z)-docosapentaenoylcarnitine + CoA -> (4Z,7Z,10Z,13Z,16Z)-docosapentaenoyl-CoA + L-carnitine | mitochondria | 2.3.1.7 | CRAT or CPT2 | -
Beta Oxidation of Long Chain Fatty Acid | (4Z,7Z,10Z,13Z,16Z)-docosapentaenoyl-CoA + CoA + H2O + NAD+ + O2 -> (5Z,8Z,11Z,14Z,17Z)-eicosapentaenoyl-CoA + acetyl-CoA + H+ + H2O2 + NADH | mitochondria | 4.2.1.74 | ACADM or ACADS | -
MAR03422 | (4Z,7Z,10Z,13Z,16Z)-docosapentaenoyl-CoA + 10 CoA + 5 FAD + 10 H2O + 10 NAD+ -> 11 acetyl-CoA + 5 FADH2 + 10 H+ + 10 NADH | mitochondria | 4.2.1.17, 1.1.1.35, 1.1.1.211, 1.3.8.7, 1.3.8.8, 1.3.8.9, 2.3.1.16 | ACAA1 or HSD17B10 or ACADVL or HADHA or ACADL or ACADM or ECHS1 or HADHB or HADH or ACAA2 or ACAD9 | -
Fatty Acid Beta Oxidation (C22:5->C22:6), Mitochondrial | (4Z,7Z,10Z,13Z,16Z)-docosapentaenoyl-CoA + FAD -> FADH2 + 2,4,7,10,13,16-Docosahexenoyl Coenzyme A | mitochondria | - | ACADVL | -
Fatty Acid Beta Oxidation (C22:6->C22:5), Mitochondrial | H+ + NADPH + 2,4,7,10,13,16-Docosahexenoyl Coenzyme A -> NADP+ + 3,7,10,13,16-Docosapentenoyl Coenzyme A | mitochondria | - | DECR1 | -
Isomerization (C22:5), Mitochondrial | 3,7,10,13,16-Docosapentenoyl Coenzyme A -> 2,7,10,13,16-Docosapentenoyl Coenzyme A | mitochondria | - | ECI1 | -
Fatty Acid Beta Oxidation (C22:5->C20:4), Mitochondrial | CoA + H2O + NAD+ + 2,7,10,13,16-Docosapentenoyl Coenzyme A -> acetyl-CoA + H+ + NADH + 5,8,11,14-Eicosatetraenoyl Coenzyme A | mitochondria | - | HADHA and HADHB | -
Fatty Acid Beta Oxidation (C20:4->C18:4), Mitochondrial | CoA + FAD + H2O + NAD+ + 5,8,11,14-Eicosatetraenoyl Coenzyme A -> acetyl-CoA + FADH2 + H+ + NADH + 3,6,9,12-Octadecatetraenoyl Coenzyme A | mitochondria | - | ACADVL and HADHA and HADHB | -
Isomerization of (C18:4), Mitochondrial | 3,6,9,12-Octadecatetraenoyl Coenzyme A -> 2,6,9,12-Octadecatetraenoyl Coenzyme A | mitochondria | - | ECI1 | -
Fatty Acid Beta Oxidation (C18:4->C16:3), Mitochondrial | CoA + H2O + NAD+ + 2,6,9,12-Octadecatetraenoyl Coenzyme A -> acetyl-CoA + H+ + NADH + 4,7,10-Hexadecatrienoyl Coenzyme A | mitochondria | - | HADHA and HADHB | -
MAR02770 | (11Z,14Z)-eicosadienoyl-CoA + L-carnitine -> CoA + eicosadienoylcarnitine | mitochondria | 2.3.1.7 | CRAT or CPT2 | -
(reversible) | CoA + eicosadienoylcarnitine -> (11Z,14Z)-eicosadienoyl-CoA + L-carnitine | mitochondria | 2.3.1.7 | CRAT or CPT2 | -
MAR03423 | (11Z,14Z)-eicosadienoyl-CoA + 9 CoA + 7 FAD + 9 H2O + 9 NAD+ -> 10 acetyl-CoA + 7 FADH2 + 9 H+ + 9 NADH | mitochondria | 4.2.1.17, 1.1.1.35, 1.1.1.211, 1.3.8.7, 1.3.8.8, 1.3.8.9, 2.3.1.16 | ACAA1 or HSD17B10 or ACADVL or HADHA or ACADL or ACADM or ECHS1 or HADHB or HADH or ACAA2 or ACAD9 | -
MAR02773 | (13Z,16Z)-docosadienoyl-CoA + L-carnitine -> (13Z,16Z)-docosadienoylcarnitine + CoA + H+ | mitochondria | 2.3.1.7 | CRAT or CPT2 | -
(reversible) | (13Z,16Z)-docosadienoylcarnitine + CoA + H+ -> (13Z,16Z)-docosadienoyl-CoA + L-carnitine | mitochondria | 2.3.1.7 | CRAT or CPT2 | -
MAR03424 | (13Z,16Z)-docosadienoyl-CoA + 10 CoA + 8 FAD + 10 H2O + 10 NAD+ -> 11 acetyl-CoA + 8 FADH2 + 10 H+ + 10 NADH | mitochondria | 4.2.1.17, 1.1.1.35, 1.1.1.211, 1.3.8.7, 1.3.8.8, 1.3.8.9, 2.3.1.16 | ACAA1 or HSD17B10 or ACADVL or HADHA or ACADL or ACADM or ECHS1 or HADHB or HADH or ACAA2 or ACAD9 | -
MAR02776 | 10,13,16-docosatrienoyl-CoA + L-carnitine -> 10,13,16-docosatrienoylcarnitine + CoA | mitochondria | 2.3.1.7 | CRAT or CPT2 | -
(reversible) | 10,13,16-docosatrienoylcarnitine + CoA -> 10,13,16-docosatrienoyl-CoA + L-carnitine | mitochondria | 2.3.1.7 | CRAT or CPT2 | -
MAR03425 | 10,13,16-docosatrienoyl-CoA + 10 CoA + 7 FAD + 10 H2O + 10 NAD+ -> 11 acetyl-CoA + 7 FADH2 + 10 H+ + 10 NADH | mitochondria | 4.2.1.17, 1.1.1.35, 1.1.1.211, 1.3.8.7, 1.3.8.8, 1.3.8.9, 2.3.1.16 | ACAA1 or HSD17B10 or ACADVL or HADHA or ACADL or ACADM or ECHS1 or HADHB or HADH or ACAA2 or ACAD9 | -
MAR03519 | 4(R),8-dimethyl-nonanoyl-CoA + L-carnitine -> 4,8-dimethylnonanoylcarnitine + CoA | mitochondria | - | - | -
(reversible) | 4,8-dimethylnonanoylcarnitine + CoA -> 4(R),8-dimethyl-nonanoyl-CoA + L-carnitine | mitochondria | - | - | -
MAR03522 | 4(R),8-dimethyl-nonanoyl-CoA + FAD -> 4(R),8-dimethyl-trans-2-nonenoyl-CoA + FADH2 | mitochondria | 1.3.8.7, 1.3.8.8 | ACADL or ACADM | -
MAR03523 | 4(R),8-dimethyl-trans-2-nonenoyl-CoA + H2O -> 3(S)-hydroxy-4(R),8-dimethyl-nonanoyl-CoA | mitochondria | 4.2.1.17 | HADHA and EHHADH and ECHS1 | -
MAR03524 | 3(S)-hydroxy-4(R),8-dimethyl-nonanoyl-CoA + NAD+ -> 3-oxo-4(R),8-dimethyl-nonanoyl-CoA + H+ + NADH | mitochondria | 1.1.1.35, 1.1.1.211 | HSD17B10 and HADHA and HADH | -
MAR03525 | 3-oxo-4(R),8-dimethyl-nonanoyl-CoA + CoA -> 2(R),6-dimethyl-heptanoyl-CoA + acetyl-CoA | mitochondria | 2.3.1.16, 1.1.1.211 | HADHA and HADHB and ACAA2 | -
MAR03526 | 2(R),6-dimethyl-heptanoyl-CoA -> 2(S),6-dimethyl-heptanoyl-CoA | mitochondria | 5.1.99.4 | AMACR | -
MAR03527 | 2(S),6-dimethyl-heptanoyl-CoA + FAD -> 2,6-dimethyl-trans-2-heptenoyl-CoA + FADH2 | mitochondria | 1.3.8.7, 1.3.8.8 | ACADL or ACADM | -
MAR03528 | 2,6-dimethyl-trans-2-heptenoyl-CoA + H2O -> 3(S)-hydroxy-2(S),6-dimethyl-heptanoyl-CoA | mitochondria | 4.2.1.17 | HADHA and EHHADH and ECHS1 | -
MAR03529 | 3(S)-hydroxy-2(S),6-dimethyl-heptanoyl-CoA + NAD+ -> 3-oxo-(2S)-methylisocapryloyl-CoA + H+ + NADH | mitochondria | 1.1.1.35, 1.1.1.211 | HSD17B10 and HADHA and HADH | -
MAR03530 | 3-oxo-(2S)-methylisocapryloyl-CoA + CoA -> 4-methyl-pentanoyl-CoA + propanoyl-CoA | mitochondria | 2.3.1.16, 1.1.1.211 | HADHA and HADHB and ACAA2 | -
MAR03531 | 4-methyl-pentanoyl-CoA + FAD -> 4-methyl-trans-2-pentenoyl-CoA + FADH2 | mitochondria | 1.3.8.7, 1.3.8.8 | ACADL or ACADM | -
MAR03532 | 4-methyl-trans-2-pentenoyl-CoA + H2O -> 3(S)-hydroxy-4-methyl-pentanoyl-CoA | mitochondria | 4.2.1.17 | HADHA and EHHADH and ECHS1 | -
MAR03533 | 3(S)-hydroxy-4-methyl-pentanoyl-CoA + NAD+ -> 3-oxo-4-methyl-pentanoyl-CoA + H+ + NADH | mitochondria | 1.1.1.35, 1.1.1.211 | HSD17B10 and HADHA and HADH | -
MAR03534 | 3-oxo-4-methyl-pentanoyl-CoA + CoA -> acetyl-CoA + isobutyryl-CoA | mitochondria | 2.3.1.16, 1.1.1.211 | HADHA and HADHB and ACAA2 | -
MAR08417 | 2(S),6-dimethyl-heptanoyl-CoA + L-carnitine -> 2,6-dimethylheptanoyl-carnitine + CoA | mitochondria | - | - | -
(reversible) | 2,6-dimethylheptanoyl-carnitine + CoA -> 2(S),6-dimethyl-heptanoyl-CoA + L-carnitine | mitochondria | - | - | -
Transport of 11-Octadecenoyl Carnitine into the Mitochondrial Matrix (reversible) | L-carnitine + 11-Octadecenoyl Coenzyme A -> CoA + 11-Octadecenoyl Carnitine | mitochondria | - | CPT2 | -
Transport of 11-Octadecenoyl Carnitine into the Mitochondrial Matrix | CoA + 11-Octadecenoyl Carnitine -> L-carnitine + 11-Octadecenoyl Coenzyme A | mitochondria | - | CPT2 | -
Beta Oxidation Fatty Acid | 5 CoA + 4 FAD + 5 H2O + 5 NAD+ + 11-Octadecenoyl Coenzyme A -> 5 acetyl-CoA + 4 FADH2 + 5 H+ + 5 NADH + octanoyl-CoA | mitochondria | 4.2.1.74 | ACADM or ACADS | -
Fatty Acid Beta Oxidation (C18:1->C16:1), Mitochondrial | CoA + FAD + H2O + NAD+ + 11-Octadecenoyl Coenzyme A -> acetyl-CoA + FADH2 + H+ + NADH + palmitoleoyl-CoA | mitochondria | - | ACADVL and HADHA and HADHB | -
Beta Oxidation of Fatty Acid | 5 CoA + 2 FAD + 5 H2O + linolenoyl-CoA + 5 NAD+ -> 5 acetyl-CoA + 2 FADH2 + 5 H+ + 5 NADH + octanoyl-CoA | mitochondria | 4.2.1.74 | ACADM or ACADS | -
MAR03426 | 8 CoA + 5 FAD + 8 H2O + linolenoyl-CoA + 8 NAD+ -> 9 acetyl-CoA + 5 FADH2 + 8 H+ + 8 NADH | mitochondria | 4.2.1.17, 1.1.1.35, 1.1.1.211, 1.3.8.7, 1.3.8.8, 1.3.8.9, 2.3.1.16 | ACAA1 or HSD17B10 or ACADVL or HADHA or ACADL or ACADM or ECHS1 or HADHB or HADH or ACAA2 or ACAD9 | -
Fatty Acid Beta Oxidation (C18:3->C16:3), Mitochondrial | CoA + FAD + H2O + linolenoyl-CoA + NAD+ -> acetyl-CoA + FADH2 + H+ + NADH + 7,10,13-Hexadecatrienoyl Coenzyme A | mitochondria | - | ACADVL and HADHA and HADHB | -
Fatty Acid Beta Oxidation (C16:3->C14:3), Mitochondrial | CoA + FAD + H2O + NAD+ + 7,10,13-Hexadecatrienoyl Coenzyme A -> acetyl-CoA + FADH2 + H+ + NADH + 5,8,11-Tetradecatrienoyl Coenzyme A | mitochondria | - | ACADVL and HADHA and HADHB | -
Hydrolysis of 7, 10, 13-Hexadecatrienoylcoa to 7, 10, 13-Hexadecatrienoic Acid | H2O + 7,10,13-Hexadecatrienoyl Coenzyme A -> CoA + H+ + (Z,Z,Z)-7,10,13-Hexadecatrienoic Acid | mitochondria | 3.1.2.2 | ACOT7 or ACOT8 or ACOT13 or ACOT2 | -
MAR03860 | H+ + L-2-amino-3-oxobutanoic acid -> aminoacetone + CO2 | mitochondria | - | - | -
MAR03284 | cis,cis-myristo-5,8-dienoyl-CoA + FAD -> FADH2 + trans-2-cis,cis-5,8-tetradecatrienoyl-CoA | mitochondria | 1.3.8.7, 1.3.8.8, 1.3.8.9, 1.3.99.- | ACADVL or ACADL or ACADM or ACAD9 | -
Dodecenoyl Coenzyme A Isomerase | trans-2-cis,cis-5,8-tetradecatrienoyl-CoA -> (3E,5Z,8Z)-Tetradecatrienoyl Coenzyme A | mitochondria | 5.3.3.8 | EHHADH or ECI1 or ECI2 | -
MAR03376 | (3E,5Z,8Z)-Tetradecatrienoyl Coenzyme A -> Trans-2-Cis,Cis-4,8-Tetradecatrienoyl Coenzyme A | mitochondria | 2.3.1.16 | ECH1 | -
2,4-Dienoyl Coenzyme A Reductase (NADPH) | H+ + NADPH + Trans-2-Cis,Cis-4,8-Tetradecatrienoyl Coenzyme A -> NADP+ + Trans-3-Cis-8-Tetradecadienoyl Coenzyme A | mitochondria | 1.3.1.34 | DECR1 | -
Dodecenoyl Coenzyme A Isomerase (reversible) | Trans-3-Cis-8-Tetradecadienoyl Coenzyme A -> Trans-2-Cis-8-Tetradecadienoyl Coenzyme A | mitochondria | 5.3.3.8 | EHHADH or ECI1 or ECI2 | -
Enoyl Coenzyme A Hydratase | H2O + Trans-2-Cis-8-Tetradecadienoyl Coenzyme A -> (3S)-3-Hydroxy-Cis-8-Tetradecenoyl Coenzyme A | mitochondria | 4.2.1.17 | HADHA or EHHADH or ECHS1 or HADHB | -
3-Hydroxyacyl Coenzyme A Dehydrogenase | NAD+ + (3S)-3-Hydroxy-Cis-8-Tetradecenoyl Coenzyme A -> H+ + NADH + 3-Oxo-Cis-8-Tetradecenoyl Coenzyme A | mitochondria | 1.1.1.35 | HSD17B10 or EHHADH or HSD17B4 or HADH | -
Acetyl Coenzyme A C-Acyltransferase | CoA + 3-Oxo-Cis-8-Tetradecenoyl Coenzyme A -> acetyl-CoA + Cis-6-Dodecenoyl Coenzyme A | mitochondria | 2.3.1.16 | HADHA or HADHB or ACAA2 | -
Acyl Coenzyme A Oxidase | O2 + Cis-6-Dodecenoyl Coenzyme A -> H2O2 + trans,cis-lauro-2,6-dienoyl-CoA | mitochondria | 1.3.3.6 | ACOX1 | -
MAR03290 | H2O + trans,cis-lauro-2,6-dienoyl-CoA -> (3S)-3-hydroxydodec-cis-6-enoyl-CoA | mitochondria | 4.2.1.17 | HADHA and EHHADH and ECHS1 | -
MAR03292 | (3S)-3-hydroxydodec-cis-6-enoyl-CoA + NAD+ -> 3-oxolaur-6-cis-enoyl-CoA + H+ + NADH | mitochondria | 1.1.1.35, 1.1.1.211 | HSD17B10 and HADHA and HADH | -
MAR03293 | 3-oxolaur-6-cis-enoyl-CoA + CoA -> 4-cis-decenoyl-CoA + acetyl-CoA | mitochondria | 2.3.1.16, 1.1.1.211 | HADHA and HADHB and ACAA2 | -
Acyl Coenzyme A Oxidase | cis,cis-myristo-5,8-dienoyl-CoA + O2 -> H2O2 + trans-2-cis,cis-5,8-tetradecatrienoyl-CoA | mitochondria | 1.3.3.6 | ACOX1 | -
cis,cis-3,6-Dodecadienoyl-CoA delta3-cis-delta2-trans-isomerase | cis,cis-3,6-dodecadienoyl-CoA -> trans,cis-lauro-2,6-dienoyl-CoA | mitochondria | 5.3.3.8, 5.3.3.- | ECH1 or EHHADH or ECI1 or ECI2 | -
(R)-3-Hydroxybutanoate:NAD+ oxidoreductase (reversible) | acetoacetate + H+ + NADH -> (R)-3-hydroxybutanoate + NAD+ | mitochondria | 1.1.1.30 | BDH1 or BDH2 | -
(R)-3-Hydroxybutanoate:NAD+ oxidoreductase | (R)-3-hydroxybutanoate + NAD+ -> acetoacetate + H+ + NADH | mitochondria | 1.1.1.30 | BDH1 or BDH2 | -
Acetoacetate carboxy-lyase (acetone-forming) | acetoacetate + H+ -> acetone + CO2 | mitochondria | 4.1.1.4 | - | -
3-sn-phosphatidate phosphohydrolase | H2O + sphingosine-1-phosphate -> Pi + sphingosine | extracellular | 3.1.3.4 | PLPP1 or PLPP2 or PLPP3 | -
MAR00832 | GM1 + H2O -> galactose + GM2 | lysosome | 3.2.1.23 | LCT and GLB1L and GLB1 and TMPPE | -
MAR00835 | GM2 + GM2A -> GM2A-GM2 | lysosome | - | GM2A | -
MAR00836 | GM2A-GM2 + H2O -> GM2A + GM3 + N-acetylgalactosamine | lysosome | 3.2.1.52 | HEXB or HEXD or HEXA | -
MAR05286 | 192 ATP + GM2A + 384 H2O -> 192 ADP + 10 alanine + 4 arginine + 3 asparagine + 9 aspartate + 8 cysteine + 11 glutamate + 4 glutamine + 13 glycine + 197 H+ + 3 histidine + 12 isoleucine + 28 leucine + 11 lysine + 4 methionine + 5 phenylalanine + 192 Pi + 19 proline + 20 serine + 10 threonine + 3 tryptophan + 4 tyrosine + 12 valine | lysosome | - | CTSA or CTSG or LGMN or CTSZ or CTSH or CTSC or CTSD or CTSL or CTSV or CTSK or CTSS or CTSB or TPP1 or CTSW or CTSF or CTSE or CTSO | -
MAR00826 | GM3 + H2O -> LacCer pool + N-acetylneuraminate | lysosome | 3.2.1.18 | NEU2 or NEU3 or NEU4 or NEU1 | -
beta-D-Galactosyl-1,4-beta-D-glucosylceramide galactohydrolase | H2O + LacCer pool -> galactose + glucosylceramide pool | lysosome | 3.2.1.23 | LCT and GLB1L and GLB1 and TMPPE | -
D-Glucosyl-N-acylsphingosine glucohydrolase | glucosylceramide pool + H2O -> ceramide pool + glucose | lysosome | 3.2.1.45 | GBA1 or SAPCD1 | -
N-Acylsphingosine amidohydrolase | ceramide pool + H2O -> sphingosine + fatty acid pool | lysosome | - | ASAH1 | -
Sialidase, Lysosomal (Neu1) | GM3 + H2O -> N-acetylneuraminate + Galactosyl Glucosyl Ceramide | lysosome | - | CTSA and GALNS and GLB1 and NEU1 | -
Hexosaminidase A, Lysosomal | GM2 + H2O -> GM3 + N-acetylgalactosamine | lysosome | - | HEXB and GM2A and HEXA | -
MAR00914 | H2O + psychosine -> galactose + sphingosine | lysosome | 3.2.1.46 | GALC | -
MAR00967 | 5(S)-HETE + 2 H+ + O2 -> H2O + leukotriene B4 | endoplasmic reticulum | 1.13.11.31 | ALOX12 | -
MAR01103 | leukotriene B4 + NAD+ -> 12-keto-LTB4 + H+ + NADH | endoplasmic reticulum | 1.1.1.184 | DHRS4 or CBR1 or CBR3 | -
MAR01108 | 12-keto-LTB4 + H+ + NADPH + O2 -> 12-oxo-20-hydroxy-LTB4 + H2O + NADP+ | endoplasmic reticulum | 1.14.13.30 | CYP4F11 or CYP4F22 or CYP4F2 or CYP4F8 or CYP4F3 | -
MAR01110 | 12-oxo-20-hydroxy-LTB4 + H+ + NADPH + O2 -> 12-oxo-20-dihydroxy-LTB4 + H2O + NADP+ | endoplasmic reticulum | 1.14.13.30 | CYP4F11 or CYP4F22 or CYP4F2 or CYP4F8 or CYP4F3 | -
MAR01112 | 12-oxo-20-dihydroxy-LTB4 + H+ + NADPH + O2 -> 12-oxo-20-trihydroxy-LTB4 + H2O + NADP+ | endoplasmic reticulum | 1.14.13.30 | CYP4F11 or CYP4F22 or CYP4F2 or CYP4F8 or CYP4F3 | -
(reversible) | 12-oxo-20-trihydroxy-LTB4 -> 12-oxo-20-carboxy-LTB4 + H+ + H2O | endoplasmic reticulum | - | - | -
MAR01115 | 12-oxo-20-carboxy-LTB4 + H+ + H2O -> 12-oxo-20-trihydroxy-LTB4 | endoplasmic reticulum | - | - | -
(reversible) | 12-oxo-20-carboxy-LTB4 + H+ + NADPH -> 12-oxo-10,11-dihydro-20-COOH-LTB4 + NADP+ | endoplasmic reticulum | 1.1.1.184 | DHRS4 or CBR1 or CBR3 | -
MAR01117 | 12-oxo-10,11-dihydro-20-COOH-LTB4 + NADP+ -> 12-oxo-20-carboxy-LTB4 + H+ + NADPH | endoplasmic reticulum | 1.1.1.184 | DHRS4 or CBR1 or CBR3 | -
MAR01121 | 12-keto-LTB4 + GSH -> 12-oxo-c-LTB3 | endoplasmic reticulum | 2.5.1.18 | MGST1 or GSTO2 or GSTP1 or MGST2 or GSTZ1 or GSTT2B or GSTM1 or GSTM5 or GSTM3 or MGST3 or PTGES or GSTO1 or HPGDS or GSTM4 or GSTA4 or GSTA3 or GSTA5 or GSTK1 or GSTM2 or GSTA1 or GSTA2 | -
(reversible) | 12-oxo-c-LTB3 -> 12-keto-LTB4 + GSH | endoplasmic reticulum | 2.5.1.18 | MGST1 or GSTO2 or GSTP1 or MGST2 or GSTZ1 or GSTT2B or GSTM1 or GSTM5 or GSTM3 or MGST3 or PTGES or GSTO1 or HPGDS or GSTM4 or GSTA4 or GSTA3 or GSTA5 or GSTK1 or GSTM2 or GSTA1 or GSTA2 | -
MAR01039 | 12(S)-HPETE + 2 GSH -> 12(S)-HETE + GSSG + H2O | endoplasmic reticulum | 1.13.11.31 | ALOX12 | -
MAR01072 | 12(S)-HETE + H+ + NADPH + O2 -> 12,20-diHETE + H2O + NADP+ | endoplasmic reticulum | 1.14.13.30 | CYP4F11 or CYP4F22 or CYP4F2 or CYP4F8 or CYP4F3 | -
MAR01077 | 12(S)-HETE + 2 H+ + O2 -> H2O + leukotriene B4 | endoplasmic reticulum | 1.13.11.34 | ALOX5 | -
(6Z,8E,10E,14Z)-(5S,12R)-5,12-dihydroxyicosa-6,8,10,14-tetraenoate,[reduced NADPH---hemoprotein reductase]:oxygen oxidoreductase (20-hydroxylating) | H+ + leukotriene B4 + NADPH + O2 -> 20-OH-LTB4 + H2O + NADP+ | endoplasmic reticulum | 1.14.13.30 | CYP4F11 or CYP4F22 or CYP4F2 or CYP4F8 or CYP4F3 | -
MAR01131 | 20-OH-LTB4 + NAD+ -> 20-oxo-LTB4 + H+ + NADH | endoplasmic reticulum | 1.1.1.1 | ADHFE1 or ADH6 or ADH1A or ADH7 or ADH1B or ADH5 or ADH4 or ADH1C | -
(reversible) | 20-oxo-LTB4 + H+ + NADH -> 20-OH-LTB4 + NAD+ | endoplasmic reticulum | 1.1.1.1 | ADHFE1 or ADH6 or ADH1A or ADH7 or ADH1B or ADH5 or ADH4 or ADH1C | -
(6Z,8E,10E,14Z)-(5S,12R)-5,12-dihydroxyicosa-6,8,10,14-tetraenoate,[reduced NADPH---hemoprotein reductase]:oxygen oxidoreductase (20-hydroxylating) | 20-OH-LTB4 + H+ + NADPH + O2 -> 20-dihydroxy-LTB4 + H2O + NADP+ | endoplasmic reticulum | 1.14.13.30 | CYP4F11 or CYP4F22 or CYP4F2 or CYP4F8 or CYP4F3 | -
MAR01136 | 20-dihydroxy-LTB4 -> 20-oxo-LTB4 + H2O | endoplasmic reticulum | - | - | -
(reversible) | 20-oxo-LTB4 + H2O + NAD+ -> 20-COOH-LTB4 + 2 H+ + NADH | endoplasmic reticulum | 1.2.1.3 | ALDH3A2 or ALDH2 or ALDH1B1 or ALDH9A1 or ALDH7A1 | -
MAR01134 | 20-COOH-LTB4 + 2 H+ + NADH -> 20-oxo-LTB4 + H2O + NAD+ | endoplasmic reticulum | 1.2.1.3 | ALDH3A2 or ALDH2 or ALDH1B1 or ALDH9A1 or ALDH7A1 | -
(reversible) | 20-oxo-LTB4 + H2O -> 20-dihydroxy-LTB4 | endoplasmic reticulum | - | - | -
MAR01140 | 20-dihydroxy-LTB4 + H+ + NADPH + O2 -> 20-trihydroxy-LTB4 + H2O + NADP+ | endoplasmic reticulum | 1.14.13.30 | CYP4F11 or CYP4F22 or CYP4F2 or CYP4F8 or CYP4F3 | -
(reversible) | 20-trihydroxy-LTB4 -> 20-COOH-LTB4 + H+ + H2O | endoplasmic reticulum | - | - | -
MAR01142 | 20-COOH-LTB4 + H+ + H2O -> 20-trihydroxy-LTB4 | endoplasmic reticulum | - | - | -
MAR01250 | 20-COOH-LTB4 + ATP + CoA -> 20-CoA-20-oxo-LTB4 + AMP + PPi | endoplasmic reticulum | 6.2.1.3 | ACSL4 or ACSBG1 or ACSL3 or ACSBG2 or SLC27A2 or ACSL1 or ACSL6 or ACSL5 | -
(reversible) | 20-CoA-20-oxo-LTB4 + AMP + PPi -> 20-COOH-LTB4 + ATP + CoA | endoplasmic reticulum | 6.2.1.3 | ACSL4 or ACSBG1 or ACSL3 or ACSBG2 or SLC27A2 or ACSL1 or ACSL6 or ACSL5 | -
Cytochrome P450 Leukotriene B4 | 20-OH-LTB4 + NADPH + 1.5 O2 -> 20-COOH-LTB4 + 2 H2O + NADP+ | endoplasmic reticulum | - | - | -
MAR08561 | 20-OH-LTB4 + O2 -> 20-COOH-LTB4 + H+ + H2O | endoplasmic reticulum | - | - | -
(reversible) | estrone-2,3-quinone + GSH -> 2-hydroxyestrone-1-S-glutathione | endoplasmic reticulum | 2.5.1.18 | MGST1 or GSTO2 or GSTP1 or MGST2 or GSTZ1 or GSTT2B or GSTM1 or GSTM5 or GSTM3 or MGST3 or GSTO1 or HPGDS or GSTM4 or GSTA4 or GSTA3 or GSTA5 or GSTK1 or GSTM2 or GSTA1 or GSTA2 | -
MAR02070 | 2-hydroxyestrone-1-S-glutathione -> estrone-2,3-quinone + GSH | endoplasmic reticulum | 2.5.1.18 | MGST1 or GSTO2 or GSTP1 or MGST2 or GSTZ1 or GSTT2B or GSTM1 or GSTM5 or GSTM3 or MGST3 or GSTO1 or HPGDS or GSTM4 or GSTA4 or GSTA3 or GSTA5 or GSTK1 or GSTM2 or GSTA1 or GSTA2 | -
(reversible) | estrone-2,3-quinone + GSH -> 2-hydroxyestrone-4-S-glutathione | endoplasmic reticulum | 2.5.1.18 | MGST1 or GSTO2 or GSTP1 or MGST2 or GSTZ1 or GSTT2B or GSTM1 or GSTM5 or GSTM3 or MGST3 or GSTO1 or HPGDS or GSTM4 or GSTA4 or GSTA3 or GSTA5 or GSTK1 or GSTM2 or GSTA1 or GSTA2 | -
MAR02074 | 2-hydroxyestrone-4-S-glutathione -> estrone-2,3-quinone + GSH | endoplasmic reticulum | 2.5.1.18 | MGST1 or GSTO2 or GSTP1 or MGST2 or GSTZ1 or GSTT2B or GSTM1 or GSTM5 or GSTM3 or MGST3 or GSTO1 or HPGDS or GSTM4 or GSTA4 or GSTA3 or GSTA5 or GSTK1 or GSTM2 or GSTA1 or GSTA2 | -
(reversible) | estrone-3,4-quinone + GSH -> 4-hydroxyestrone-2-S-glutathione | endoplasmic reticulum | 2.5.1.18 | MGST1 or GSTO2 or GSTP1 or MGST2 or GSTZ1 or GSTT2B or GSTM1 or GSTM5 or GSTM3 or MGST3 or GSTO1 or HPGDS or GSTM4 or GSTA4 or GSTA3 or GSTA5 or GSTK1 or GSTM2 or GSTA1 or GSTA2 | -
MAR02085 | 4-hydroxyestrone-2-S-glutathione -> estrone-3,4-quinone + GSH | endoplasmic reticulum | 2.5.1.18 | MGST1 or GSTO2 or GSTP1 or MGST2 or GSTZ1 or GSTT2B or GSTM1 or GSTM5 or GSTM3 or MGST3 or GSTO1 or HPGDS or GSTM4 or GSTA4 or GSTA3 or GSTA5 or GSTK1 or GSTM2 or GSTA1 or GSTA2 | -
MAR02097 | 17beta-estradiol-3,4-quinone + GSH -> 4-hydroxy-17beta-estradiol-2-S-glutathione | endoplasmic reticulum | 2.5.1.18 | MGST1 or GSTO2 or GSTP1 or MGST2 or GSTZ1 or GSTT2B or GSTM1 or GSTM5 or GSTM3 or MGST3 or GSTO1 or HPGDS or GSTM4 or GSTA4 or GSTA3 or GSTA5 or GSTK1 or GSTM2 or GSTA1 or GSTA2 | -
(reversible) | 4-hydroxy-17beta-estradiol-2-S-glutathione -> 17beta-estradiol-3,4-quinone + GSH | endoplasmic reticulum | 2.5.1.18 | MGST1 or GSTO2 or GSTP1 or MGST2 or GSTZ1 or GSTT2B or GSTM1 or GSTM5 or GSTM3 or MGST3 or GSTO1 or HPGDS or GSTM4 or GSTA4 or GSTA3 or GSTA5 or GSTK1 or GSTM2 or GSTA1 or GSTA2 | -
MAR02108 | 17beta-estradiol-2,3-quinone + GSH -> 2-hydroxy-17beta-estradiol-4-S-glutathione | endoplasmic reticulum | 2.5.1.18 | MGST1 or GSTO2 or GSTP1 or MGST2 or GSTZ1 or GSTT2B or GSTM1 or GSTM5 or GSTM3 or MGST3 or GSTO1 or HPGDS or GSTM4 or GSTA4 or GSTA3 or GSTA5 or GSTK1 or GSTM2 or GSTA1 or GSTA2 | -
(reversible) | 2-hydroxy-17beta-estradiol-4-S-glutathione -> 17beta-estradiol-2,3-quinone + GSH | endoplasmic reticulum | 2.5.1.18 | MGST1 or GSTO2 or GSTP1 or MGST2 or GSTZ1 or GSTT2B or GSTM1 or GSTM5 or GSTM3 or MGST3 or GSTO1 or HPGDS or GSTM4 or GSTA4 or GSTA3 or GSTA5 or GSTK1 or GSTM2 or GSTA1 or GSTA2 | -
MAR02112 | 17beta-estradiol-2,3-quinone + GSH -> 2-hydroxy-17beta-estradiol-1-S-glutathione | endoplasmic reticulum | 2.5.1.18 | MGST1 or GSTO2 or GSTP1 or MGST2 or GSTZ1 or GSTT2B or GSTM1 or GSTM5 or GSTM3 or MGST3 or GSTO1 or HPGDS or GSTM4 or GSTA4 or GSTA3 or GSTA5 or GSTK1 or GSTM2 or GSTA1 or GSTA2 | -